One subsystem of iYL1228 strain model iKP_SK1193, a genome-scale metabolic model of Klebsiella pneumoniae strain iKP_SK1193: 18 reactions and 21 genes.

- H+ + 2 Pyruvate → (S)-2-Acetolactate + CO2 in the cytosol. Acetolactate synthase (EC 2.2.1.6), encoded by (KPSK_03998 and KPSK_03997) or (KPSK_04262 and KPSK_04261) or (KPSK_00544 and KPSK_00545).
- (R)-2,3-Dihydroxy-3-methylbutanoate + NADP+ ⇌ (S)-2-Acetolactate + H+ + NADPH in the cytosol. Ketol-acid reductoisomerase (2,3-dihydroxy-3-methylbutanoate) (EC 1.1.1.383, 1.1.1.86), encoded by KPSK_04267.
- (R)-2,3-Dihydroxy-3-methylbutanoate → 3-Methyl-2-oxobutanoate + H2O in the cytosol. Dihydroxy-acid dehydratase (2,3-dihydroxy-3-methylbutanoate) (EC 4.2.1.9), encoded by KPSK_04264.
- 3-Methyl-2-oxobutanoate + Acetyl-CoA + H2O → 3-Carboxy-3-hydroxy-4-methylpentanoate + CoA + H+ in the cytosol. 2-isopropylmalate synthase (EC 2.3.3.13), encoded by KPSK_00542 or KPSK_03911.
- 2-Isopropylmaleate + H2O ⇌ 3-Carboxy-3-hydroxy-4-methylpentanoate in the cytosol. 2-isopropylmalate hydratase (EC 4.2.1.33), encoded by KPSK_00540 and KPSK_00539.
- 2-Oxoglutarate + L-Valine ⇌ 3-Methyl-2-oxobutanoate + L-Glutamate in the cytosol. Valine transaminase (EC 2.6.1.42, 2.6.1.6), encoded by KPSK_04263.
- 2-Oxoglutarate + L-Isoleucine ⇌ (S)-3-Methyl-2-oxopentanoate + L-Glutamate in the cytosol. Isoleucine transaminase (EC 2.6.1.42), encoded by KPSK_04263.
- 4-Methyl-2-oxopentanoate + L-Glutamate → 2-Oxoglutarate + L-Leucine in the cytosol. Leucine transaminase (irreversible) (EC 2.6.1.42, 2.6.1.6, 2.6.1.67), encoded by KPSK_03106 or KPSK_04149 or KPSK_04263.
- 3-Carboxy-2-hydroxy-4-methylpentanoate + NAD+ → 3-Carboxy-4-methyl-2-oxopentanoate + H+ + NADH in the cytosol. 3-isopropylmalate dehydrogenase (EC 1.1.1.85), encoded by KPSK_00541.
- 3-Carboxy-4-methyl-2-oxopentanoate + H+ → 4-Methyl-2-oxopentanoate + CO2 in the cytosol. 2-Oxo-4-methyl-3-carboxypentanoate decarboxylation (EC 1.1.1.85), encoded by KPSK_00541.
- 3-Carboxy-2-hydroxy-4-methylpentanoate ⇌ 2-Isopropylmaleate + H2O in the cytosol. 3-isopropylmalate dehydratase (EC 4.2.1.33), encoded by KPSK_00540 and KPSK_00539.
- L-Threonine → 2-Oxobutanoate + Ammonium in the cytosol. L-threonine deaminase (EC 4.3.1.19), encoded by KPSK_01006 or KPSK_03480 or KPSK_04265 or KPSK_00971.
- 2-Oxobutanoate + H+ + Pyruvate → (S)-2-Aceto-2-hydroxybutanoate + CO2 in the cytosol. 2-aceto-2-hydroxybutanoate synthase (EC 2.2.1.6), encoded by (KPSK_00544 and KPSK_00545) or (KPSK_03998 and KPSK_03997).
- (S)-2-Aceto-2-hydroxybutanoate + H+ + NADPH ⇌ (R)-2,3-Dihydroxy-3-methylpentanoate + NADP+ in the cytosol. Ketol-acid reductoisomerase (2-Acetolactate) (EC 1.1.1.86), encoded by KPSK_04267.
- (R)-2,3-Dihydroxy-3-methylpentanoate → (S)-3-Methyl-2-oxopentanoate + H2O in the cytosol. Dihydroxy-acid dehydratase (2,3-dihydroxy-3-methylpentanoate) (EC 4.2.1.9), encoded by KPSK_04264.
- 2-Oxobutanoate + Hydroxy ethyl Thiamin diphosphate → (S)-2-Aceto-2-hydroxybutanoate + Thiamine diphosphate in the cytosol. Isoleucine biosynthesi step i, encoded by (KPSK_04261 and KPSK_04262) or (KPSK_00544 and KPSK_00545) or (KPSK_03998 and KPSK_03997).
- H+ + Pyruvate + Thiamine diphosphate → CO2 + Hydroxy ethyl Thiamin diphosphate in the cytosol. Acetolactate synthase (EC 2.2.1.6), no gene assigned.
- 2-Hydroxy-3-oxopropanoate + H+ + NADH ⇌ (R)-Glycerate + NAD+ in the cytosol. Tartronate semialdehyde reductase (EC 1.1.1, 1.1.1.60), encoded by KPSK_03711.

Subsystem: Valine, Leucine, and Isoleucine Metabolism